AGORA2 Escherichia coli O103H25 str NIPH 11060424: Reactions with no subsystem
Organism: Escherichia coli O103H25 str NIPH 11060424
39 reactions and 18 genes.

reaction | equation | compartment | EC | gene rule | PMID
ATP synthase (four protons for one ATP), periplasmatic | ADP [cytosol] + 4 H+ [periplasm] + phosphate [cytosol] -> ATP [cytosol] + H2O [cytosol] + 3 H+ [cytosol] | several | - | - | -
cytochrome oxidase bd (ubiquinol-8: 2 protons), periplasmatic | 2 H+ [cytosol] + 0.5 O2 [cytosol] + Ubiquinol-8 [cytosol] -> H2O [cytosol] + 2 H+ [periplasm] + Ubiquinone-8 [cytosol] | several | - | - | -
formate dehydrogenase (quinone-8: 2 protons), periplasmatic | Formate [cytosol] + 3 H+ [cytosol] + Ubiquinone-8 [cytosol] -> CO2 [cytosol] + 2 H+ [periplasm] + Ubiquinol-8 [cytosol] | several | - | - | -
FMNH2-dependent monooxygenase | Reduced FMN + Isethionic acid + O2 -> FMN + glycolaldehyde + H2O + H+ + Sulfite | cytosol | 1.14.14.5 | WP_000055996.1 or M3E_RS0104990 | -
FMNH2-dependent monooxygenase (methanesulfonate) | Reduced FMN + methanesulfonate + O2 -> formaldehyde + FMN + H2O + H+ + Sulfite | cytosol | 1.14.14.34, 1.14.14.5, 1.14.14. | M3E_RS0104990 or WP_000055996.1 | -
FMNH2-dependent monooxygenase (ethanesulfonate) | ethanesulfonate + Reduced FMN + O2 -> Acetaldehyde + FMN + H2O + H+ + Sulfite | cytosol | - | M3E_RS0104990 or WP_000055996.1 | -
FMNH2-dependent monooxygenase (butanesulfonate) | butanesulfonate + Reduced FMN + O2 -> Butanal + FMN + H2O + H+ + Sulfite | cytosol | 1.14.14.5 | M3E_RS0104990 or WP_000055996.1 | -
FMN-dependent monooxygenase (hexanesulfonate) | Reduced FMN + hexanesulfonate + O2 -> FMN + H2O + H+ + hexanal + Sulfite | cytosol | - | WP_000055996.1 or M3E_RS0104990 | -
FMNH2-dependent monooxygenase (sulfoacetate) | Reduced FMN + O2 + sulfoacetate -> FMN + glyoxylate + H2O + H+ + Sulfite | cytosol | - | M3E_RS0104990 or WP_000055996.1 | -
Fe2 NAD oxidoreductase | 2 Fe2+ + H+ + NAD+ <-> 2 Fe3+ + NADH | cytosol | - | M3E_RS0104360 | -
bio1 | 0.0030965 10-Formyltetrahydrofolate + 0.0030965 2-Demethylmenaquinone 8 + 0.0030965 5-Methyltetrahydrofolate + 0.0030965 acyl carrier protein + 0.025011 Peptidoglycan polymer (n subunits) + 0.0030965 Adenosylcobalamin + 0.42793 L-alanine + 0.0030965 S-Adenosyl-L-methionine + 0.2467 L-arginine + 0.20083 L-asparagine + 0.20083 L-aspartate + 40.1102 ATP + 0.0030965 calcium(2+) + 0.0030965 Chloride + 0.010648 cardiolipin (tetraoctadecanoyl, n-C18:0) + 0.010648 cardiolipin (14-methyl-hexadecanoyl, anteiso-C17) + 0.010648 cardiolipin (15-methyl-hexadecanoyl, iso-C17) + 0.0030965 CoA + 0.0030965 Co2+ + 0.025011 core oligosaccharide lipid A + 0.084104 CTP + 0.0030965 Cu2+ + 0.076147 L-cysteine + 0.015892 dATP + 0.016149 dCTP + 0.016149 dGTP + DNA replication + 0.02504 dTDP-L-rhamnose + 0.015892 dTTP + 0.0030965 FAD + 0.0030965 Fe2+ + 0.0030965 Fe3+ + 0.21909 L-glutamine + 0.21909 L-glutamate + 0.50987 Glycine + 0.0030965 Reduced glutathione + 0.13541 GTP + 35.5403 H2O + 0.079264 L-histidine + 0.2418 L-isoleucine + 0.0030965 potassium + 0.02504 KDO(2)-lipid IV(A) with laurate + 0.37539 L-leucine + 0.28544 L-lysine + 0.1278 L-methionine + 0.0030965 magnesium + 0.0030965 Mn2+ + 0.0030965 Menaquinone 8 + 0.0030965 NAD+ + 0.0030965 NADP+ + 0.010648 phosphatidylethanolamine (dioctadecanoyl, n-C18:0) + 0.010648 Phosphatidylethanolamine (14-methyl-hexadecanoyl, anteiso-C17) + 0.010648 Phosphatidylethanolamine (15-methyl-hexadecanoyl, iso-C17) + 0.010648 Phosphatidylglycerol (dioctadecanoyl, n-C18:0) + 0.010648 Phosphatidylglycerol (14-methyl-hexadecanoyl, anteiso-C17) + 0.010648 Phosphatidylglycerol (15-methyl-hexadecanoyl, iso-C17) + 0.15452 L-phenylalanine + 0.0030965 Protoheme + 0.18435 L-proline + Protein biosynthesis + 0.0030965 Putrescine + 0.0030965 Pyridoxal 5-phosphate + 0.0030965 Ubiquinone-8 + 0.0030965 Riboflavin + RNA transcription + 0.17946 L-serine + 0.0030965 Siroheme + 0.0030965 sulfate + 0.0030965 Spermidine + 0.0030965 5,6,7,8-Tetrahydrofolate + 0.0030965 Thiamine diphosphate + 0.21107 L-threonine + 0.047202 L-tryptophan + 0.12068 L-tyrosine + 0.025011 Undecaprenyl diphosphate + 0.090832 UTP + 0.35223 L-valine + 0.0030965 Zinc -> 0.025011 Peptidoglycan polymer (n-1 subunits) + 40 ADP + 0.0030965 apoprotein + Produced biomass + 0.0030965 Cobinamide + 0.0030965 5,6-Dimethylbenzimidazole + 40 H+ + 39.9969 phosphate + 0.4846 Diphosphate | cytosol | - | - | -
flavin reductase (NAD) | H+ + NADH + Riboflavin -> NAD+ + Reduced riboflavin | cytosol | 1.5.1.36, 1.5.1.41 | M3E_RS0102535 | -
frdo | Reduced ferredoxin + NADP+ -> Oxidized ferredoxin + H+ + NADPH | cytosol | 1.18.1.2 | M3E_RS0121580 or WP_001287031.1 or WP_000796320.1 | -
hydrogen:ferredoxin oxidoreductase | Reduced ferredoxin -> Oxidized ferredoxin + Hydrogen | cytosol | 1.12.7.2 | - | -
hydrogenase (ubiquinone-8: 2 protons), periplasmatic | Hydrogen [cytosol] + 2 H+ [cytosol] + Ubiquinone-8 [cytosol] -> 2 H+ [periplasm] + Ubiquinol-8 [cytosol] | several | - | - | -
Hydrogenase (menaquinone8: 2 protons), periplasmatic | Hydrogen [cytosol] + 2 H+ [cytosol] + Menaquinone 8 [cytosol] -> 2 H+ [periplasm] + Menaquinol 8 [cytosol] | several | - | - | -
Cytochrome oxidase, proton pump (Menaquinol), periplasmatic | 4 H+ [cytosol] + Menaquinol 8 [cytosol] + 0.5 O2 [cytosol] -> H2O [cytosol] + 4 H+ [periplasm] + Menaquinone 8 [cytosol] | several | - | - | -
NADH dehydrogenase (menaquinone-8 & 0 protons) | H+ + Menaquinone 8 + NADH -> Menaquinol 8 + NAD+ | cytosol | 1.6.5.3 | M3E_RS0105800 or WP_000211045.1 | -
cytochrome oxidase bd (menaquinol-8: 2 protons), periplasmatic | 2 H+ [cytosol] + Menaquinol 8 [cytosol] + 0.5 O2 [cytosol] -> H2O [cytosol] + 2 H+ [periplasm] + Menaquinone 8 [cytosol] | several | - | - | -
Dimethyl sulfoxide reductase (Menaquinol 8) | Dimethyl sulfoxide + Menaquinol 8 -> Dimethyl sulfide + H2O + Menaquinone 8 | cytosol | 1.8.5.3 | M3E_RS0104780 and M3E_RS0104785 and M3E_RS0104775 | -
Dimethyl sulfoxide reductase (Menaquinol), periplasmatic | Dimethyl sulfoxide [periplasm] + Menaquinol 8 [cytosol] -> Dimethyl sulfide [periplasm] + H2O [periplasm] + Menaquinone 8 [cytosol] | several | - | - | -
Ammonia-forming cytochrome c nitrite reductase, periplasmic (Menaquinol), periplasmatic | 2 H+ [periplasm] + 3 Menaquinol 8 [cytosol] + Nitrite [periplasm] -> 2 H2O [periplasm] + 3 Menaquinone 8 [cytosol] + Ammonium [periplasm] | several | - | - | -
Nitrate reductase (Menaquinol-8), periplasmatic | 2 H+ [cytosol] + Menaquinol 8 [cytosol] + Nitrate [cytosol] -> H2O [cytosol] + 2 H+ [periplasm] + Menaquinone 8 [cytosol] + Nitrite [cytosol] | several | - | - | -
Cytochrome c nitrite reductase | 6 Ferricytochrome c + 2 H2O + Ammonium <-> 6 Ferrocytochrome C + 8 H+ + Nitrite | cytosol | 1.7.2.2 | M3E_RS0122750 | -
Respiratory nitrate reductase, periplasmic (Menaquinol), periplasmatic | Menaquinol 8 [cytosol] + Nitrate [periplasm] -> H2O [periplasm] + Menaquinone 8 [cytosol] + Nitrite [periplasm] | several | - | - | -
Ammonia-forming cytochrome c nitrite reductase, periplasmic (Ubiquinol), periplasmatic | 2 H+ [periplasm] + Nitrite [periplasm] + 3 Ubiquinol-8 [cytosol] -> 2 H2O [periplasm] + Ammonium [periplasm] + 3 Ubiquinone-8 [cytosol] | several | - | - | -
Trimethylamine N-oxide reductase (menaquinol 8) | H+ + Menaquinol 8 + Trimethylamine N-oxide -> H2O + Menaquinone 8 + trimethylamine | cytosol | 1.6.6.9 | M3E_RS0104785 and M3E_RS0104780 and M3E_RS0104775 | -
Trimethylamine N-oxide reductase menaquinol 8 (extracellular) irreversible, periplasmatic | H+ [periplasm] + Menaquinol 8 [cytosol] + Trimethylamine N-oxide [periplasm] -> H2O [periplasm] + Menaquinone 8 [cytosol] + trimethylamine [periplasm] | several | - | - | -
Trimethylamine N-oxide reductase demethylmenaquinol 8 (extracellular), periplasmatic | 2-Demethylmenaquinol 8 [cytosol] + H+ [periplasm] + Trimethylamine N-oxide [periplasm] <-> 2-Demethylmenaquinone 8 [cytosol] + H2O [periplasm] + trimethylamine [periplasm] | several | - | - | -
Hydrogenase (Demethylmenaquinone-8: 2 protons) | 2-Demethylmenaquinone 8 + Hydrogen -> 2-Demethylmenaquinol 8 | cytosol | 1.12.99.6 | (M3E_RS0116995 or M3E_RS0105205) and (M3E_RS0116980 or M3E_RS0105210) | -
Dimethyl sulfoxide reductase (Demethylmenaquinol 8) | 2-Demethylmenaquinol 8 + Dimethyl sulfoxide -> 2-Demethylmenaquinone 8 + Dimethyl sulfide + H2O | cytosol | 1.8.5.3 | M3E_RS0104785 and M3E_RS0104780 and M3E_RS0104775 | -
NADH dehydrogenase (demethylmenaquinone-8 & 0 protons) | 2-Demethylmenaquinone 8 + H+ + NADH -> 2-Demethylmenaquinol 8 + NAD+ | cytosol | 1.6.5.3 | WP_000211045.1 or M3E_RS0105800 | -
Dimethyl sulfoxide reductase (2-demethylmenaquinone), periplasmatic | 2-Demethylmenaquinol 8 [cytosol] + Dimethyl sulfoxide [periplasm] -> 2-Demethylmenaquinone 8 [cytosol] + Dimethyl sulfide [periplasm] + H2O [periplasm] | several | - | - | -
Trimethylamine N-oxide reductase (demethylmenaquinol 8) | 2-Demethylmenaquinol 8 + H+ + Trimethylamine N-oxide -> 2-Demethylmenaquinone 8 + H2O + trimethylamine | cytosol | 1.6.6.9 | M3E_RS0104775 and M3E_RS0104780 and M3E_RS0104785 | -
NADH dehydrogenase (ubiquinone-8 ) | H+ + NADH + Ubiquinone-8 -> NAD+ + Ubiquinol-8 | cytosol | 1.6.5.3 | WP_000211045.1 or M3E_RS0105800 | -
NADH dehydrogenase (ubiquinone-8 & 3.5 protons), periplasmatic | 4.5 H+ [cytosol] + NADH [cytosol] + Ubiquinone-8 [cytosol] -> 3.5 H+ [periplasm] + NAD+ [cytosol] + Ubiquinol-8 [cytosol] | several | - | - | -
Nitrate reductase (Ubiquinol-8), periplasmatic | 2 H+ [cytosol] + Nitrate [cytosol] + Ubiquinol-8 [cytosol] -> H2O [cytosol] + 2 H+ [periplasm] + Nitrite [cytosol] + Ubiquinone-8 [cytosol] | several | - | - | -
Respiratory nitrate reductase, periplasmic (Ubiquinol), periplasmatic | Nitrate [periplasm] + Ubiquinol-8 [cytosol] -> H2O [periplasm] + Nitrite [periplasm] + Ubiquinone-8 [cytosol] | several | - | - | -
sn-glycerol 3-phosphate:quinone oxidoreductase | Glycerol 3-phosphate + Chinone <-> Dihydroxyacetone phosphate + Hydroquinone | cytosol | - | WP_000448113.1 | -